One subsystem of 912594.4 (emmamglass/ProbioticsAndWomensHealth), a genome-scale metabolic model of Mycolicibacterium iranicum: 6 reactions and 10 genes.
The model file names no subsystems; reactions are grouped by the subsystem or pathway that their identifiers have in BiGG, VMH, KEGG or MetaCyc, so a group may be only a fragment of its pathway.
Gene identifiers with a prefix, such as noa:BKM31_32915, appear to be sequence matches in KEGG and can belong to other species.

reaction | equation | compartment | EC | gene rule | PMID
(R)-Prunasin beta-D-glucohydrolase | H2O + (R)-Prunasin ⇌ Mandelonitrile + ALPHA-D-GLUCOSE | cytosol | 3.2.1.118 | noa:BKM31_32915 or now:GBF35_11770 or mfol:DXT68_14260 or mauu:NCTC10437_05619 or lxy:O159_27230 | -
amygdalin beta-glucosidase | (R)-Prunasin + ALPHA-D-GLUCOSE ⇌ (R)-Amygdalin + H2O | cytosol | 3.2.1.117 | noa:BKM31_32915 or now:GBF35_11770 or mfol:DXT68_14260 or mauu:NCTC10437_05619 or lxy:O159_27230 | -
(5-Glutamyl)-peptide:amino-acid 5-glutamyltransferase | L-3-Cyanoalanine + L-Glutamate ⇌ gamma-Glutamyl-beta-cyanoalanine + H2O | cytosol | 2.3.2.2 | hpaz:K756_11830 or amd:AMED_0106 or mauu:NCTC10437_02532 | -
Formamidase | Formamide + H2O → NH3 + Formate | cytosol | 3.5.1.49 | reh:H16_B0476 | -
alpha-Aminopropiononitrile aminohydrolase | alpha-Aminopropiononitrile + 2 H2O + H+ ⇌ NH3 + D-Alanine | cytosol | 3.5.5.1 | wma:WM2015_449 | -
gamma-Amino-gamma-cyanobutanoate aminohydrolase | 4-Amino-4-cyanobutanoic acid + 2 H2O ⇌ NH3 + D-Glutamate | cytosol | 3.5.5.1 | wma:WM2015_449 | -

Genes: noa:BKM31_32915, now:GBF35_11770, mfol:DXT68_14260, mauu:NCTC10437_05619, lxy:O159_27230, hpaz:K756_11830, amd:AMED_0106, mauu:NCTC10437_02532, reh:H16_B0476, wma:WM2015_449

Subsystem: Cyanoamino acid metabolism